One subsystem of 698737.3 (emmamglass/PATHGENN), a genome-scale metabolic model of Staphylococcus lugdunensis HKU09-01: 3 reactions and 3 genes.
The model file names no subsystems; reactions are grouped by the subsystem or pathway that their identifiers have in BiGG, VMH, KEGG or MetaCyc, so a group may be only a fragment of its pathway.
Gene identifiers with a prefix, such as slg:SLGD_00480, appear to be sequence matches in KEGG and can belong to other species.

reaction | equation | compartment | EC | gene rule | PMID
4-Methylcatechol:oxygen 2,3-oxidoreductase(decyclizing) | 4-Methylcatechol + O2 → 2-Hydroxy-5-methyl-cis,cis-muconic semialdehyde + H+ | cytosol | 1.13.11.2 | slg:SLGD_00480 or slg:SLGD_01709 | -
3-Methylcatechol:oxygen 2,3-oxidoreductase(decyclizing) | 3-Methylcatechol + O2 → 2-Hydroxy-6-oxo-hept-2,4-dienoate + H+ | cytosol | 1.13.11.2 | slg:SLGD_00480 or slg:SLGD_01709 | -
2-Hydroxy-5-Methyl-Cis,Cis-Muconate 2-Oxo-5-Methyl-Cis-Muconate Isomerase | 2-Hydroxy-5-methyl-cis,cis-muconate ⇌ 2-Oxo-5-methyl-cis-muconate | cytosol | 5.3.2.- | slg:SLGD_01537 | -

Genes: slg:SLGD_00480, slg:SLGD_01709, slg:SLGD_01537

Subsystem: Xylene degradation